Cell Envelope Biosynthesis in an organism or community that the file does not name
Subsystem of bin13.mdl (vicru93/Community-scale-metabolic-modelling-in-AD), a genome-scale metabolic model of an organism or community that the file does not name. It holds 7 reactions and 5 genes.
The model file names no subsystems; reactions are grouped by the subsystem or pathway that their identifiers have in BiGG, VMH, KEGG or MetaCyc, so a group may be only a fragment of its pathway.

1. acyl-[acyl-carrier-protein] synthetase  (n-C16:1) (rxn08017_c0), EC 6.2.1.20
   ATP + ACP + hexadecenoate → PPi + AMP + 2 H+ + Hexadecenoyl-ACP  (cytosol)
   Genes: bin13.fa_assembly.RAST.CDS.1212 and bin13.fa_assembly.RAST.CDS.1212_mRNA

2. 3-hydroxyacyl-[acyl-carrier-protein] dehydratase (n-C12:1) (rxn07976_c0), EC 4.2.1.61
   (R)-3-hydroxy-cis-dodec-5-enoyl-[acyl-carrier protein] ⇌ H2O + trans-3-cis-5-dodecenoyl-[acyl-carrier protein]  (cytosol)
   Genes: bin13.fa_assembly.RAST.CDS.217_mRNA and bin13.fa_assembly.RAST.CDS.217

3. laurate-[acyl-carrier-protein] ligase (rxn08020_c0), EC 6.2.1.20
   ATP + ddca + ACP → PPi + AMP + H+ + Dodecanoyl-ACP  (cytosol)
   Genes: bin13.fa_assembly.RAST.CDS.1212 and bin13.fa_assembly.RAST.CDS.1212_mRNA

4. 3-hydroxyacyl-[acyl-carrier-protein] dehydratase (n-C18:0) (rxn07979_c0), EC 4.2.1.61
   R-3-Hydroxyoctadecanoyl-acyl-carrierprotein- ⇌ H2O + trans-octadec-2-enoyl-[acyl-carrier protein]  (cytosol)
   Genes: bin13.fa_assembly.RAST.CDS.217_mRNA and bin13.fa_assembly.RAST.CDS.217

5. enoyl-[acyl-carrier-protein] reductase (NADH) (n-C18:0) (rxn08396_c0), EC 1.3.1.9
   NADH + H+ + trans-octadec-2-enoyl-[acyl-carrier protein] ⇌ NAD + Octadecanoyl-ACP  (cytosol)
   Genes: bin13.fa_assembly.RAST.CDS.1828

6. acyl-[acyl-carrier-protein] synthetase  (n-C14:1) (rxn08015_c0), EC 6.2.1.20
   ATP + ACP + tetradecenoate → PPi + AMP + 2 H+ + Tetradecenoyl-ACP  (cytosol)
   Genes: bin13.fa_assembly.RAST.CDS.1212 and bin13.fa_assembly.RAST.CDS.1212_mRNA

7. 3-hydroxyacyl-[acyl-carrier-protein] dehydratase (n-C14:1) (rxn07977_c0), EC 4.2.1.61
   (R)-3-hydroxy-cis-myristol-7-eoyl-[acyl-carrier protein] ⇌ H2O + trans-3-cis-7-myristoleoyl-[acyl-carrier protein]  (cytosol)
   Genes: bin13.fa_assembly.RAST.CDS.217_mRNA and bin13.fa_assembly.RAST.CDS.217

Genes: bin13.fa_assembly.RAST.CDS.1212, bin13.fa_assembly.RAST.CDS.1212_mRNA, bin13.fa_assembly.RAST.CDS.217_mRNA, bin13.fa_assembly.RAST.CDS.217, bin13.fa_assembly.RAST.CDS.1828